A KEGG organism pathway
Organism: Listeria monocytogenes SLCC2372 (serotype 1/2c) (Prokaryotes > Bacteria > Bacilli > Listeria)
The steps and any description are KEGG's general ones. This genome's genes are matched to them by orthology.

Reaction sequence 1
1) L-Glutamate => N-Acetyl-L-glutamate. Acetyl-CoA + L-Glutamate <=> CoA + N-Acetyl-L-glutamate (R00259, EC 2.3.1.1). Catalysed by glutamate N-acetyltransferase / amino-acid N-acetyltransferase: argJ (LMOSLCC2372_1655).
2) N-Acetyl-L-glutamate => N-Acetyl-L-glutamate 5-phosphate. ATP + N-Acetyl-L-glutamate <=> ADP + N-Acetyl-L-glutamate 5-phosphate (R02649, EC 2.7.2.8). Catalysed by acetylglutamate kinase: argB (LMOSLCC2372_1654).
3) N-Acetyl-L-glutamate 5-phosphate => N-Acetyl-L-glutamate 5-semialdehyde. N-Acetyl-L-glutamate 5-semialdehyde + Orthophosphate + NADP+ <=> N-Acetyl-L-glutamate 5-phosphate + NADPH + H+ (R03443, EC 1.2.1.38). Catalysed by N-acetyl-gamma-glutamyl-phosphate reductase: argC (LMOSLCC2372_1656).
4) N-Acetyl-L-glutamate 5-semialdehyde => N-Acetylornithine. N-Acetylornithine + 2-Oxoglutarate <=> N-Acetyl-L-glutamate 5-semialdehyde + L-Glutamate (R02283, EC 2.6.1.11). Catalysed by acetylornithine/N-succinyldiaminopimelate aminotransferase: argD (LMOSLCC2372_1653).
5) N-Acetylornithine <=> L-Ornithine. N-Acetylornithine + L-Glutamate <=> L-Ornithine + N-Acetyl-L-glutamate (R02282, EC 2.3.1.35). Catalysed by glutamate N-acetyltransferase / amino-acid N-acetyltransferase: argJ.

Reaction sequence 2
1) Carbamoyl phosphate + L-Ornithine => L-Citrulline. Carbamoyl phosphate + L-Ornithine <=> Orthophosphate + L-Citrulline (R01398, EC 2.1.3.3). Catalysed by ornithine carbamoyltransferase: argF (LMOSLCC2372_1652).
2) L-Citrulline + L-Aspartate => N-(L-Arginino)succinate. ATP + L-Citrulline + L-Aspartate <=> AMP + Diphosphate + N-(L-Arginino)succinate (R01954, EC 6.3.4.5). Catalysed by argininosuccinate synthase: argG (LMOSLCC2372_2157).
3) N-(L-Arginino)succinate => L-Arginine + Fumarate. N-(L-Arginino)succinate <=> Fumarate + L-Arginine (R01086, EC 4.3.2.1). Catalysed by argininosuccinate lyase: argH (LMOSLCC2372_2158).

Reaction sequence 3 (genes listed for only part of it)
1) Ammonia => L-Glutamine. ATP + L-Glutamate + Ammonia <=> ADP + Orthophosphate + L-Glutamine (R00253, EC 6.3.1.2). Catalysed by glutamine synthetase: glnA (LMOSLCC2372_1360).
2) L-Glutamine => Carbamoyl phosphate. 2 ATP + L-Glutamine + HCO3- + H2O <=> 2 ADP + Orthophosphate + L-Glutamate + Carbamoyl phosphate (R00575, EC 6.3.5.5). Catalysed by carbamoyl-phosphate synthase large subunit: carB (LMOSLCC2372_1901); carbamoyl-phosphate synthase small subunit: carA (LMOSLCC2372_1902).
3) Carbamoyl phosphate => L-Citrulline. Reaction R01398 (argF), as in step 1 of reaction sequence 2.
4) L-Citrulline => N-(L-Arginino)succinate. Reaction R01954 (argG), as in step 2 of reaction sequence 2.
5) N-(L-Arginino)succinate => L-Arginine. Reaction R01086 (argH), as in step 3 of reaction sequence 2.
6) L-Arginine => CO2 + Ammonia. Reaction R13308. No gene is listed for this step.

Further reactions
- Ammonia <=> Carbamoyl phosphate. ATP + Ammonia + HCO3- <=> ADP + Carbamoyl phosphate + H2O (R00150, EC 2.7.2.2). Catalysed by carbamate kinase: arcC (LMOSLCC2372_0039).
- L-Glutamate <=> Ammonia. L-Glutamate + NADP+ + H2O <=> 2-Oxoglutarate + Ammonia + NADPH + H+ (R00248, EC 1.4.1.4). Catalysed by glutamate dehydrogenase (NADP+): gdhA (LMOSLCC2372_0569).
- L-Arginine <=> L-Citrulline. L-Arginine + H2O <=> L-Citrulline + Ammonia (R00552, EC 3.5.3.6). Catalysed by arginine deiminase: arcA (LMOSLCC2372_0043).
- L-Glutamine => Ammonia. L-Glutamine + H2O <=> L-Glutamate + Ammonia (R00256, EC 3.5.1.2, 6.3.5.5). Catalysed by carbamoyl-phosphate synthase large subunit: carB; carbamoyl-phosphate synthase small subunit: carA; phosphoribosylformylglycinamidine synthase subunit PurQ / glutaminase: purQ (LMOSLCC2372_1836).
- 2-Oxoglutarate => L-Glutamate. L-Aspartate + 2-Oxoglutarate <=> Oxaloacetate + L-Glutamate (R00355, EC 2.6.1.1). Catalysed by aspartate aminotransferase: aspB-1 (LMOSLCC2372_1963).

This pathway is Arginine biosynthesis - Listeria monocytogenes SLCC2372 (serotype 1/2c).
KEGG pathway lmx00220
Class: Metabolism > Amino acid metabolism

Modules complete in this genome
- Ornithine biosynthesis, glutamate => ornithine (M00028)
- Arginine biosynthesis, ornithine => arginine (M00844)
